A KEGG organism pathway
Organism: Streptomyces sp. NEAU-S7GS2 (Prokaryotes > Bacteria > Actinomycetota > Kitasatosporales)
Genes are placed on KEGG's reference pathway by orthology. The organism may not use every step.
Only part of this genome's gene assignments is listed here.

Reactions
Hypoxanthine => IMP. IMP + Diphosphate <=> Hypoxanthine + 5-Phospho-alpha-D-ribose 1-diphosphate (R01132, EC 2.4.2.8). Catalysed by hypoxanthine phosphoribosyltransferase: hpt (DKG71_23670).
Guanine => GMP. GMP + Diphosphate <=> Guanine + 5-Phospho-alpha-D-ribose 1-diphosphate (R01229, EC 2.4.2.8). Catalysed by hypoxanthine phosphoribosyltransferase: hpt.
Xanthine => Xanthosine 5'-phosphate. Xanthosine 5'-phosphate + Diphosphate <=> Xanthine + 5-Phospho-alpha-D-ribose 1-diphosphate (R02142, EC 2.4.2.8). Catalysed by hypoxanthine phosphoribosyltransferase: hpt.

The pathway described above: Nucleotide metabolism - Streptomyces sp. NEAU-S7GS2
KEGG pathway stne01232
Class: Pathway map
